One subsystem of modelKMX_Glucoseoxidase (edkerk/pcSecYeastSpecies), a genome-scale metabolic model of an organism or community that the file does not name: 21477 reactions and 269 genes (part 25 of 103).
The model file names no subsystems; reactions are grouped by the subsystem or pathway that their identifiers have in BiGG, VMH, KEGG or MetaCyc, so a group may be only a fragment of its pathway.

reaction | equation | compartment | EC | gene rule | PMID
KLMA 50250 OG M1 M9 ERAD misfold sec Kar2p complex | 23 H2O[endoplasmic reticulum] + 23 ATP [endoplasmic reticulum] + KLMA_50250_OG_M1_M9 [endoplasmic reticulum] => 23 H+[endoplasmic reticulum] + 23 phosphate [endoplasmic reticulum] + 23 ADP [endoplasmic reticulum] + KLMA_50250_OG_M1_M9_misf [endoplasmic reticulum] | several | - | - | -
KLMA_50250_OG_M1_M9_ER demanosylation_s_ERAD3A_sec_Mns1p_complex | 6 H2O[endoplasmic reticulum] + KLMA_50250_OG_M1_M9_misf_G1 [endoplasmic reticulum] => 6 D-mannose [endoplasmic reticulum] + KLMA_50250_OG_M1_M9_misf_G2 [endoplasmic reticulum] | several | - | - | -
KLMA_50250_OG_M1_M9_ERNG_FL_NG_Htm1p_Pdi1P complex ER demanosylation | 6 H2O[endoplasmic reticulum] + KLMA_50250_OG_M1_M9_misf_G2 [endoplasmic reticulum] => 6 D-mannose [endoplasmic reticulum] + KLMA_50250_OG_M1_M9_misf_G3 [endoplasmic reticulum] | several | - | - | -
KLMA 50250 OG M1 M9 cycle accumulation sec acc kar2p complex | 230 H2O[endoplasmic reticulum] + 230 ATP [endoplasmic reticulum] + KLMA_50250_OG_M1_M9_misf2 [endoplasmic reticulum] => 230 H+[endoplasmic reticulum] + 230 phosphate [endoplasmic reticulum] + 230 ADP [endoplasmic reticulum] + KLMA_50250_OG_M1_M9_misfolding_acc [endoplasmic reticulum] | several | - | - | -
KLMA_50267_ERNG_FLI_NG_Cwh41p_complex ER Glycan trimming I | H2O[endoplasmic reticulum] + KLMA_50267_G3M9 [endoplasmic reticulum] => D-glucose[endoplasmic reticulum] + KLMA_50267_G2M9 [endoplasmic reticulum] | several | - | - | -
KLMA_50267_ERNG_FLII_NG_Rot2p_complex ER Glycan trimming II | H2O[endoplasmic reticulum] + KLMA_50267_G2M9 [endoplasmic reticulum] => D-glucose[endoplasmic reticulum] + KLMA_50267_G1M9 [endoplasmic reticulum] | several | - | - | -
KLMA_50267_ERNG_FLIII_NG_Rot2p_complex ER Glycan trimming III | H2O[endoplasmic reticulum] + KLMA_50267_G1M9 [endoplasmic reticulum] => D-glucose[endoplasmic reticulum] + KLMA_50267_M9 [endoplasmic reticulum] | several | - | - | -
KLMA_50267_ERNG_FLIV_NG_Mns1p_complex ER demanosylation I | H2O[endoplasmic reticulum] + KLMA_50267_M9 [endoplasmic reticulum] => D-mannose [endoplasmic reticulum] + KLMA_50267_M8 [endoplasmic reticulum] | several | - | - | -
KLMA_50267_M8_COPII_TransM_ERGL1B_sec_Sec12p_Sar1p_Sec23p_Sec24p_Bet1p_Bos1p_complex Pre budding complex forming for soluble proteins | H2O[endoplasmic reticulum] + GTP [endoplasmic reticulum] + KLMA_50267_M8 [endoplasmic reticulum] => H+[endoplasmic reticulum] + GDP [endoplasmic reticulum] + phosphate [endoplasmic reticulum] + KLMA_50267_M8_COP_coated [endoplasmic reticulum] | several | - | - | -
KLMA_50267_M8_COPII_common_ERGLA_Sec12p_Sar1p_Sec23p_Sec24p_Erv29p COPII formation | KLMA_50267_M8_COP_coated [endoplasmic reticulum] => KLMA 50267 M8 COP coated [cytoplasm] | several | - | - | -
KLMA_50267_M8_COPII_common_ERGLA_Ypt1p_Uso1p_bug1p_Bet3p_Bet5p_Trs20p_Trs23p_Trs31p_Trs33p COPII fusion | H2O [cytoplasm] + GTP [cytoplasm] + KLMA 50267 M8 COP coated [cytoplasm] => H+ [cytoplasm] + phosphate [cytoplasm] + GDP [cytoplasm] + KLMA 50267 M8[Golgi] [Golgi] | several | - | - | -
KLMA 50267 M9 ERAD misfold sec Kar2p complex | 10 H2O[endoplasmic reticulum] + 10 ATP [endoplasmic reticulum] + KLMA_50267_M9 [endoplasmic reticulum] => 10 H+[endoplasmic reticulum] + 10 phosphate [endoplasmic reticulum] + 10 ADP [endoplasmic reticulum] + KLMA_50267_M9_misf [endoplasmic reticulum] | several | - | - | -
KLMA_50267_M9_ER demanosylation_s_ERAD3A_sec_Mns1p_complex | H2O[endoplasmic reticulum] + KLMA_50267_M9_misf_G1 [endoplasmic reticulum] => D-mannose [endoplasmic reticulum] + KLMA_50267_M9_misf_G2 [endoplasmic reticulum] | several | - | - | -
KLMA_50267_M9_ERNG_FL_NG_Htm1p_Pdi1P complex ER demanosylation | H2O[endoplasmic reticulum] + KLMA_50267_M9_misf_G2 [endoplasmic reticulum] => D-mannose [endoplasmic reticulum] + KLMA_50267_M9_misf_G3 [endoplasmic reticulum] | several | - | - | -
KLMA 50267 M9 cycle accumulation sec acc kar2p complex | 100 H2O[endoplasmic reticulum] + 100 ATP [endoplasmic reticulum] + KLMA_50267_M9_misf2 [endoplasmic reticulum] => 100 H+[endoplasmic reticulum] + 100 phosphate [endoplasmic reticulum] + 100 ADP [endoplasmic reticulum] + KLMA_50267_M9_misfolding_acc [endoplasmic reticulum] | several | - | - | -
KLMA 50271 ERAD misfold sec Kar2p complex | 9 H2O[endoplasmic reticulum] + 9 ATP [endoplasmic reticulum] + KLMA_50271 [endoplasmic reticulum] => 9 H+[endoplasmic reticulum] + 9 phosphate [endoplasmic reticulum] + 9 ADP [endoplasmic reticulum] + KLMA_50271_misf [endoplasmic reticulum] | several | - | - | -
KLMA 50271 cycle accumulation sec acc kar2p complex | 90 H2O[endoplasmic reticulum] + 90 ATP [endoplasmic reticulum] + KLMA_50271_misf2 [endoplasmic reticulum] => 90 H+[endoplasmic reticulum] + 90 phosphate [endoplasmic reticulum] + 90 ADP [endoplasmic reticulum] + KLMA_50271_misfolding_acc [endoplasmic reticulum] | several | - | - | -
KLMA_50271_COPII_TransM_ERGL1B_sec_Sec12p_Sar1p_Sec23p_Sec24p_Bet1p_Bos1p_complex Pre budding complex forming for soluble proteins | H2O[endoplasmic reticulum] + GTP [endoplasmic reticulum] + KLMA_50271 [endoplasmic reticulum] => H+[endoplasmic reticulum] + GDP [endoplasmic reticulum] + phosphate [endoplasmic reticulum] + KLMA_50271_COP_coated [endoplasmic reticulum] | several | - | - | -
KLMA_50271_COPII_common_ERGLA_Sec12p_Sar1p_Sec23p_Sec24p_Erv29p COPII formation | KLMA_50271_COP_coated [endoplasmic reticulum] => KLMA 50271 COP coated [cytoplasm] | several | - | - | -
KLMA_50271_COPII_common_ERGLA_Ypt1p_Uso1p_bug1p_Bet3p_Bet5p_Trs20p_Trs23p_Trs31p_Trs33p COPII fusion | H2O [cytoplasm] + GTP [cytoplasm] + KLMA 50271 COP coated [cytoplasm] => H+ [cytoplasm] + phosphate [cytoplasm] + GDP [cytoplasm] + KLMA_50271[Golgi] [Golgi] | several | - | - | -
KLMA 50278 ERAD misfold sec Kar2p complex | 15 H2O[endoplasmic reticulum] + 15 ATP [endoplasmic reticulum] + KLMA_50278 [endoplasmic reticulum] => 15 H+[endoplasmic reticulum] + 15 phosphate [endoplasmic reticulum] + 15 ADP [endoplasmic reticulum] + KLMA_50278_misf [endoplasmic reticulum] | several | - | - | -
KLMA 50278 cycle accumulation sec acc kar2p complex | 150 H2O[endoplasmic reticulum] + 150 ATP [endoplasmic reticulum] + KLMA_50278_misf2 [endoplasmic reticulum] => 150 H+[endoplasmic reticulum] + 150 phosphate [endoplasmic reticulum] + 150 ADP [endoplasmic reticulum] + KLMA_50278_misfolding_acc [endoplasmic reticulum] | several | - | - | -
KLMA_50278_COPII_TransM_ERGL1B_sec_Sec12p_Sar1p_Sec23p_Sec24p_Bet1p_Bos1p_complex Pre budding complex forming for soluble proteins | H2O[endoplasmic reticulum] + GTP [endoplasmic reticulum] + KLMA_50278 [endoplasmic reticulum] => H+[endoplasmic reticulum] + GDP [endoplasmic reticulum] + phosphate [endoplasmic reticulum] + KLMA_50278_COP_coated [endoplasmic reticulum] | several | - | - | -
KLMA_50278_COPII_common_ERGLA_Sec12p_Sar1p_Sec23p_Sec24p_Erv29p COPII formation | KLMA_50278_COP_coated [endoplasmic reticulum] => KLMA 50278 COP coated [cytoplasm] | several | - | - | -
KLMA_50278_COPII_common_ERGLA_Ypt1p_Uso1p_bug1p_Bet3p_Bet5p_Trs20p_Trs23p_Trs31p_Trs33p COPII fusion | H2O [cytoplasm] + GTP [cytoplasm] + KLMA 50278 COP coated [cytoplasm] => H+ [cytoplasm] + phosphate [cytoplasm] + GDP [cytoplasm] + KLMA_50278[Golgi] [Golgi] | several | - | - | -
KLMA_20690_GPI_the luminal part of the protein is attached to a GPI anchor via a phosphoethanolaminethe luminal part of the protein is attached to a GPI anchor via a phosphoethanolamine_GPIR_complex | 6-O-2-O-((2-aminoethyl)phosphoryl)-alpha-D-mannosyl-(1-2)-{alpha-D-mannosyl-2-O-((2-aminoethyl)phosphoryl)-(1-2)-alpha-D-mannosyl-(1-6)-2-O-((2-aminoethyl)phosphoryl)-alpha-D-mannosyl-(1-4)-alpha-D-glucosaminyl}-O-acyl-1-phosphatidyl-1D-myo-inositol [endoplasmic reticulum] + KLMA_20690 [endoplasmic reticulum] => H2O[endoplasmic reticulum] + KLMA_20690_GPI_G1 [endoplasmic reticulum] | several | - | - | -
KLMA_20690_GPI_removes the acyl chain from the inositol_Bst1p | KLMA_20690_GPI_G1 [endoplasmic reticulum] => palmitate [endoplasmic reticulum membrane] + KLMA_20690_GPI_G2 [endoplasmic reticulum] | several | - | - | -
KLMA_50284_ERNG_FLI_NG_Cwh41p_complex ER Glycan trimming I | H2O[endoplasmic reticulum] + KLMA_50284_G3M9 [endoplasmic reticulum] => D-glucose[endoplasmic reticulum] + KLMA_50284_G2M9 [endoplasmic reticulum] | several | - | - | -
KLMA_50284_ERNG_FLII_NG_Rot2p_complex ER Glycan trimming II | H2O[endoplasmic reticulum] + KLMA_50284_G2M9 [endoplasmic reticulum] => D-glucose[endoplasmic reticulum] + KLMA_50284_G1M9 [endoplasmic reticulum] | several | - | - | -
KLMA_50284_ERNG_FLIII_NG_Rot2p_complex ER Glycan trimming III | H2O[endoplasmic reticulum] + KLMA_50284_G1M9 [endoplasmic reticulum] => D-glucose[endoplasmic reticulum] + KLMA_50284_M9 [endoplasmic reticulum] | several | - | - | -
KLMA_50284_ERNG_FLIV_NG_Mns1p_complex ER demanosylation I | H2O[endoplasmic reticulum] + KLMA_50284_M9 [endoplasmic reticulum] => D-mannose [endoplasmic reticulum] + KLMA_50284_M8 [endoplasmic reticulum] | several | - | - | -
KLMA_50284_M8_COPII_TransM_ERGL1B_sec_Sec12p_Sar1p_Sec23p_Sec24p_Bet1p_Bos1p_complex Pre budding complex forming for soluble proteins | H2O[endoplasmic reticulum] + GTP [endoplasmic reticulum] + KLMA_50284_M8 [endoplasmic reticulum] => H+[endoplasmic reticulum] + GDP [endoplasmic reticulum] + phosphate [endoplasmic reticulum] + KLMA_50284_M8_COP_coated [endoplasmic reticulum] | several | - | - | -
KLMA_50284_M8_COPII_common_ERGLA_Sec12p_Sar1p_Sec23p_Sec24p_Erv29p COPII formation | KLMA_50284_M8_COP_coated [endoplasmic reticulum] => KLMA 50284 M8 COP coated [cytoplasm] | several | - | - | -
KLMA_50284_M8_COPII_common_ERGLA_Ypt1p_Uso1p_bug1p_Bet3p_Bet5p_Trs20p_Trs23p_Trs31p_Trs33p COPII fusion | H2O [cytoplasm] + GTP [cytoplasm] + KLMA 50284 M8 COP coated [cytoplasm] => H+ [cytoplasm] + phosphate [cytoplasm] + GDP [cytoplasm] + KLMA 50284 M8[Golgi] [Golgi] | several | - | - | -
KLMA 50284 M9 ERAD misfold sec Kar2p complex | 8 H2O[endoplasmic reticulum] + 8 ATP [endoplasmic reticulum] + KLMA_50284_M9 [endoplasmic reticulum] => 8 H+[endoplasmic reticulum] + 8 phosphate [endoplasmic reticulum] + 8 ADP [endoplasmic reticulum] + KLMA_50284_M9_misf [endoplasmic reticulum] | several | - | - | -
KLMA_50284_M9_ER demanosylation_s_ERAD3A_sec_Mns1p_complex | H2O[endoplasmic reticulum] + KLMA_50284_M9_misf_G1 [endoplasmic reticulum] => D-mannose [endoplasmic reticulum] + KLMA_50284_M9_misf_G2 [endoplasmic reticulum] | several | - | - | -
KLMA_50284_M9_ERNG_FL_NG_Htm1p_Pdi1P complex ER demanosylation | H2O[endoplasmic reticulum] + KLMA_50284_M9_misf_G2 [endoplasmic reticulum] => D-mannose [endoplasmic reticulum] + KLMA_50284_M9_misf_G3 [endoplasmic reticulum] | several | - | - | -
KLMA 50284 M9 cycle accumulation sec acc kar2p complex | 80 H2O[endoplasmic reticulum] + 80 ATP [endoplasmic reticulum] + KLMA_50284_M9_misf2 [endoplasmic reticulum] => 80 H+[endoplasmic reticulum] + 80 phosphate [endoplasmic reticulum] + 80 ADP [endoplasmic reticulum] + KLMA_50284_M9_misfolding_acc [endoplasmic reticulum] | several | - | - | -
KLMA_50290_ERNG_FLI_NG_Cwh41p_complex ER Glycan trimming I | 8 H2O[endoplasmic reticulum] + KLMA_50290_G3M9 [endoplasmic reticulum] => 8 D-glucose[endoplasmic reticulum] + KLMA_50290_G2M9 [endoplasmic reticulum] | several | - | - | -
KLMA_50290_ERNG_FLII_NG_Rot2p_complex ER Glycan trimming II | 8 H2O[endoplasmic reticulum] + KLMA_50290_G2M9 [endoplasmic reticulum] => 8 D-glucose[endoplasmic reticulum] + KLMA_50290_G1M9 [endoplasmic reticulum] | several | - | - | -
KLMA_50290_ERNG_FLIII_NG_Rot2p_complex ER Glycan trimming III | 8 H2O[endoplasmic reticulum] + KLMA_50290_G1M9 [endoplasmic reticulum] => 8 D-glucose[endoplasmic reticulum] + KLMA_50290_M9 [endoplasmic reticulum] | several | - | - | -
KLMA_50290_ERNG_FLIV_NG_Mns1p_complex ER demanosylation I | 8 H2O[endoplasmic reticulum] + KLMA_50290_M9 [endoplasmic reticulum] => 8 D-mannose [endoplasmic reticulum] + KLMA_50290_M8 [endoplasmic reticulum] | several | - | - | -
KLMA_50290_M8_COPII_TransM_ERGL1B_sec_Sec12p_Sar1p_Sec23p_Sec24p_Bet1p_Bos1p_complex Pre budding complex forming for soluble proteins | H2O[endoplasmic reticulum] + GTP [endoplasmic reticulum] + KLMA_50290_M8 [endoplasmic reticulum] => H+[endoplasmic reticulum] + GDP [endoplasmic reticulum] + phosphate [endoplasmic reticulum] + KLMA_50290_M8_COP_coated [endoplasmic reticulum] | several | - | - | -
KLMA_50290_M8_COPII_common_ERGLA_Sec12p_Sar1p_Sec23p_Sec24p_Erv29p COPII formation | KLMA_50290_M8_COP_coated [endoplasmic reticulum] => KLMA 50290 M8 COP coated [cytoplasm] | several | - | - | -
KLMA_50290_M8_COPII_common_ERGLA_Ypt1p_Uso1p_bug1p_Bet3p_Bet5p_Trs20p_Trs23p_Trs31p_Trs33p COPII fusion | H2O [cytoplasm] + GTP [cytoplasm] + KLMA 50290 M8 COP coated [cytoplasm] => H+ [cytoplasm] + phosphate [cytoplasm] + GDP [cytoplasm] + KLMA 50290 M8[Golgi] [Golgi] | several | - | - | -
KLMA 50290 M9 ERAD misfold sec Kar2p complex | 36 H2O[endoplasmic reticulum] + 36 ATP [endoplasmic reticulum] + KLMA_50290_M9 [endoplasmic reticulum] => 36 H+[endoplasmic reticulum] + 36 phosphate [endoplasmic reticulum] + 36 ADP [endoplasmic reticulum] + KLMA_50290_M9_misf [endoplasmic reticulum] | several | - | - | -
KLMA_50290_M9_ER demanosylation_s_ERAD3A_sec_Mns1p_complex | 8 H2O[endoplasmic reticulum] + KLMA_50290_M9_misf_G1 [endoplasmic reticulum] => 8 D-mannose [endoplasmic reticulum] + KLMA_50290_M9_misf_G2 [endoplasmic reticulum] | several | - | - | -
KLMA_50290_M9_ERNG_FL_NG_Htm1p_Pdi1P complex ER demanosylation | 8 H2O[endoplasmic reticulum] + KLMA_50290_M9_misf_G2 [endoplasmic reticulum] => 8 D-mannose [endoplasmic reticulum] + KLMA_50290_M9_misf_G3 [endoplasmic reticulum] | several | - | - | -
KLMA 50290 M9 cycle accumulation sec acc kar2p complex | 360 H2O[endoplasmic reticulum] + 360 ATP [endoplasmic reticulum] + KLMA_50290_M9_misf2 [endoplasmic reticulum] => 360 H+[endoplasmic reticulum] + 360 phosphate [endoplasmic reticulum] + 360 ADP [endoplasmic reticulum] + KLMA_50290_M9_misfolding_acc [endoplasmic reticulum] | several | - | - | -
KLMA_50327_OG_M1_ERNG_FLI_NG_Cwh41p_complex ER Glycan trimming I | 5 H2O[endoplasmic reticulum] + KLMA_50327_OG_M1_G3M9 [endoplasmic reticulum] => 5 D-glucose[endoplasmic reticulum] + KLMA_50327_OG_M1_G2M9 [endoplasmic reticulum] | several | - | - | -
KLMA_50327_OG_M1_ERNG_FLII_NG_Rot2p_complex ER Glycan trimming II | 5 H2O[endoplasmic reticulum] + KLMA_50327_OG_M1_G2M9 [endoplasmic reticulum] => 5 D-glucose[endoplasmic reticulum] + KLMA_50327_OG_M1_G1M9 [endoplasmic reticulum] | several | - | - | -
KLMA_50327_OG_M1_ERNG_FLIII_NG_Rot2p_complex ER Glycan trimming III | 5 H2O[endoplasmic reticulum] + KLMA_50327_OG_M1_G1M9 [endoplasmic reticulum] => 5 D-glucose[endoplasmic reticulum] + KLMA_50327_OG_M1_M9 [endoplasmic reticulum] | several | - | - | -
KLMA_50327_OG_M1_ERNG_FLIV_NG_Mns1p_complex ER demanosylation I | 5 H2O[endoplasmic reticulum] + KLMA_50327_OG_M1_M9 [endoplasmic reticulum] => 5 D-mannose [endoplasmic reticulum] + KLMA_50327_OG_M1_M8 [endoplasmic reticulum] | several | - | - | -
KLMA_50327_OG_M1_M8_COPII_TransM_ERGL1B_sec_Sec12p_Sar1p_Sec23p_Sec24p_Bet1p_Bos1p_complex Pre budding complex forming for soluble proteins | H2O[endoplasmic reticulum] + GTP [endoplasmic reticulum] + KLMA_50327_OG_M1_M8 [endoplasmic reticulum] => H+[endoplasmic reticulum] + GDP [endoplasmic reticulum] + phosphate [endoplasmic reticulum] + KLMA_50327_OG_M1_M8_COP_coated [endoplasmic reticulum] | several | - | - | -
KLMA_50327_OG_M1_M8_COPII_common_ERGLA_Sec12p_Sar1p_Sec23p_Sec24p_Erv29p COPII formation | KLMA_50327_OG_M1_M8_COP_coated [endoplasmic reticulum] => KLMA 50327 OG M1 M8 COP coated [cytoplasm] | several | - | - | -
KLMA_50327_OG_M1_M8_COPII_common_ERGLA_Ypt1p_Uso1p_bug1p_Bet3p_Bet5p_Trs20p_Trs23p_Trs31p_Trs33p COPII fusion | H2O [cytoplasm] + GTP [cytoplasm] + KLMA 50327 OG M1 M8 COP coated [cytoplasm] => H+ [cytoplasm] + phosphate [cytoplasm] + GDP [cytoplasm] + KLMA 50327 OG M1 M8[Golgi] [Golgi] | several | - | - | -
KLMA 50327 OG M1 M9 ERAD misfold sec Kar2p complex | 15 H2O[endoplasmic reticulum] + 15 ATP [endoplasmic reticulum] + KLMA_50327_OG_M1_M9 [endoplasmic reticulum] => 15 H+[endoplasmic reticulum] + 15 phosphate [endoplasmic reticulum] + 15 ADP [endoplasmic reticulum] + KLMA_50327_OG_M1_M9_misf [endoplasmic reticulum] | several | - | - | -
KLMA_50327_OG_M1_M9_ER demanosylation_s_ERAD3A_sec_Mns1p_complex | 5 H2O[endoplasmic reticulum] + KLMA_50327_OG_M1_M9_misf_G1 [endoplasmic reticulum] => 5 D-mannose [endoplasmic reticulum] + KLMA_50327_OG_M1_M9_misf_G2 [endoplasmic reticulum] | several | - | - | -
KLMA_50327_OG_M1_M9_ERNG_FL_NG_Htm1p_Pdi1P complex ER demanosylation | 5 H2O[endoplasmic reticulum] + KLMA_50327_OG_M1_M9_misf_G2 [endoplasmic reticulum] => 5 D-mannose [endoplasmic reticulum] + KLMA_50327_OG_M1_M9_misf_G3 [endoplasmic reticulum] | several | - | - | -
KLMA 50327 OG M1 M9 cycle accumulation sec acc kar2p complex | 150 H2O[endoplasmic reticulum] + 150 ATP [endoplasmic reticulum] + KLMA_50327_OG_M1_M9_misf2 [endoplasmic reticulum] => 150 H+[endoplasmic reticulum] + 150 phosphate [endoplasmic reticulum] + 150 ADP [endoplasmic reticulum] + KLMA_50327_OG_M1_M9_misfolding_acc [endoplasmic reticulum] | several | - | - | -
KLMA 50332 ERAD misfold sec Kar2p complex | 15 H2O[endoplasmic reticulum] + 15 ATP [endoplasmic reticulum] + KLMA_50332 [endoplasmic reticulum] => 15 H+[endoplasmic reticulum] + 15 phosphate [endoplasmic reticulum] + 15 ADP [endoplasmic reticulum] + KLMA_50332_misf [endoplasmic reticulum] | several | - | - | -
KLMA 50332 cycle accumulation sec acc kar2p complex | 150 H2O[endoplasmic reticulum] + 150 ATP [endoplasmic reticulum] + KLMA_50332_misf2 [endoplasmic reticulum] => 150 H+[endoplasmic reticulum] + 150 phosphate [endoplasmic reticulum] + 150 ADP [endoplasmic reticulum] + KLMA_50332_misfolding_acc [endoplasmic reticulum] | several | - | - | -
KLMA_50332_COPII_TransM_ERGL1B_sec_Sec12p_Sar1p_Sec23p_Sec24p_Bet1p_Bos1p_complex Pre budding complex forming for soluble proteins | H2O[endoplasmic reticulum] + GTP [endoplasmic reticulum] + KLMA_50332 [endoplasmic reticulum] => H+[endoplasmic reticulum] + GDP [endoplasmic reticulum] + phosphate [endoplasmic reticulum] + KLMA_50332_COP_coated [endoplasmic reticulum] | several | - | - | -
KLMA_50332_COPII_common_ERGLA_Sec12p_Sar1p_Sec23p_Sec24p_Erv29p COPII formation | KLMA_50332_COP_coated [endoplasmic reticulum] => KLMA 50332 COP coated [cytoplasm] | several | - | - | -
KLMA_50332_COPII_common_ERGLA_Ypt1p_Uso1p_bug1p_Bet3p_Bet5p_Trs20p_Trs23p_Trs31p_Trs33p COPII fusion | H2O [cytoplasm] + GTP [cytoplasm] + KLMA 50332 COP coated [cytoplasm] => H+ [cytoplasm] + phosphate [cytoplasm] + GDP [cytoplasm] + KLMA_50332[Golgi] [Golgi] | several | - | - | -
KLMA 50360 ERAD misfold sec Kar2p complex | 14 H2O[endoplasmic reticulum] + 14 ATP [endoplasmic reticulum] + KLMA_50360 [endoplasmic reticulum] => 14 H+[endoplasmic reticulum] + 14 phosphate [endoplasmic reticulum] + 14 ADP [endoplasmic reticulum] + KLMA_50360_misf [endoplasmic reticulum] | several | - | - | -
KLMA 50360 cycle accumulation sec acc kar2p complex | 140 H2O[endoplasmic reticulum] + 140 ATP [endoplasmic reticulum] + KLMA_50360_misf2 [endoplasmic reticulum] => 140 H+[endoplasmic reticulum] + 140 phosphate [endoplasmic reticulum] + 140 ADP [endoplasmic reticulum] + KLMA_50360_misfolding_acc [endoplasmic reticulum] | several | - | - | -
KLMA_50360_COPII_TransM_ERGL1B_sec_Sec12p_Sar1p_Sec23p_Sec24p_Bet1p_Bos1p_complex Pre budding complex forming for soluble proteins | H2O[endoplasmic reticulum] + GTP [endoplasmic reticulum] + KLMA_50360 [endoplasmic reticulum] => H+[endoplasmic reticulum] + GDP [endoplasmic reticulum] + phosphate [endoplasmic reticulum] + KLMA_50360_COP_coated [endoplasmic reticulum] | several | - | - | -
KLMA_50360_COPII_common_ERGLA_Sec12p_Sar1p_Sec23p_Sec24p_Erv29p COPII formation | KLMA_50360_COP_coated [endoplasmic reticulum] => KLMA 50360 COP coated [cytoplasm] | several | - | - | -
KLMA_50360_COPII_common_ERGLA_Ypt1p_Uso1p_bug1p_Bet3p_Bet5p_Trs20p_Trs23p_Trs31p_Trs33p COPII fusion | H2O [cytoplasm] + GTP [cytoplasm] + KLMA 50360 COP coated [cytoplasm] => H+ [cytoplasm] + phosphate [cytoplasm] + GDP [cytoplasm] + KLMA_50360[Golgi] [Golgi] | several | - | - | -
KLMA 50361 ERAD misfold sec Kar2p complex | 14 H2O[endoplasmic reticulum] + 14 ATP [endoplasmic reticulum] + KLMA_50361 [endoplasmic reticulum] => 14 H+[endoplasmic reticulum] + 14 phosphate [endoplasmic reticulum] + 14 ADP [endoplasmic reticulum] + KLMA_50361_misf [endoplasmic reticulum] | several | - | - | -
KLMA 50361 cycle accumulation sec acc kar2p complex | 140 H2O[endoplasmic reticulum] + 140 ATP [endoplasmic reticulum] + KLMA_50361_misf2 [endoplasmic reticulum] => 140 H+[endoplasmic reticulum] + 140 phosphate [endoplasmic reticulum] + 140 ADP [endoplasmic reticulum] + KLMA_50361_misfolding_acc [endoplasmic reticulum] | several | - | - | -
KLMA_50361_COPII_TransM_ERGL1B_sec_Sec12p_Sar1p_Sec23p_Sec24p_Bet1p_Bos1p_complex Pre budding complex forming for soluble proteins | H2O[endoplasmic reticulum] + GTP [endoplasmic reticulum] + KLMA_50361 [endoplasmic reticulum] => H+[endoplasmic reticulum] + GDP [endoplasmic reticulum] + phosphate [endoplasmic reticulum] + KLMA_50361_COP_coated [endoplasmic reticulum] | several | - | - | -
KLMA_50361_COPII_common_ERGLA_Sec12p_Sar1p_Sec23p_Sec24p_Erv29p COPII formation | KLMA_50361_COP_coated [endoplasmic reticulum] => KLMA 50361 COP coated [cytoplasm] | several | - | - | -
KLMA_50361_COPII_common_ERGLA_Ypt1p_Uso1p_bug1p_Bet3p_Bet5p_Trs20p_Trs23p_Trs31p_Trs33p COPII fusion | H2O [cytoplasm] + GTP [cytoplasm] + KLMA 50361 COP coated [cytoplasm] => H+ [cytoplasm] + phosphate [cytoplasm] + GDP [cytoplasm] + KLMA_50361[Golgi] [Golgi] | several | - | - | -
KLMA 50362 ERAD misfold sec Kar2p complex | 11 H2O[endoplasmic reticulum] + 11 ATP [endoplasmic reticulum] + KLMA_50362 [endoplasmic reticulum] => 11 H+[endoplasmic reticulum] + 11 phosphate [endoplasmic reticulum] + 11 ADP [endoplasmic reticulum] + KLMA_50362_misf [endoplasmic reticulum] | several | - | - | -
KLMA 50362 cycle accumulation sec acc kar2p complex | 110 H2O[endoplasmic reticulum] + 110 ATP [endoplasmic reticulum] + KLMA_50362_misf2 [endoplasmic reticulum] => 110 H+[endoplasmic reticulum] + 110 phosphate [endoplasmic reticulum] + 110 ADP [endoplasmic reticulum] + KLMA_50362_misfolding_acc [endoplasmic reticulum] | several | - | - | -
KLMA_50362_COPII_TransM_ERGL1B_sec_Sec12p_Sar1p_Sec23p_Sec24p_Bet1p_Bos1p_complex Pre budding complex forming for soluble proteins | H2O[endoplasmic reticulum] + GTP [endoplasmic reticulum] + KLMA_50362 [endoplasmic reticulum] => H+[endoplasmic reticulum] + GDP [endoplasmic reticulum] + phosphate [endoplasmic reticulum] + KLMA_50362_COP_coated [endoplasmic reticulum] | several | - | - | -
KLMA_50362_COPII_common_ERGLA_Sec12p_Sar1p_Sec23p_Sec24p_Erv29p COPII formation | KLMA_50362_COP_coated [endoplasmic reticulum] => KLMA 50362 COP coated [cytoplasm] | several | - | - | -
KLMA_50362_COPII_common_ERGLA_Ypt1p_Uso1p_bug1p_Bet3p_Bet5p_Trs20p_Trs23p_Trs31p_Trs33p COPII fusion | H2O [cytoplasm] + GTP [cytoplasm] + KLMA 50362 COP coated [cytoplasm] => H+ [cytoplasm] + phosphate [cytoplasm] + GDP [cytoplasm] + KLMA_50362[Golgi] [Golgi] | several | - | - | -
KLMA 50363 ERAD misfold sec Kar2p complex | 14 H2O[endoplasmic reticulum] + 14 ATP [endoplasmic reticulum] + KLMA_50363 [endoplasmic reticulum] => 14 H+[endoplasmic reticulum] + 14 phosphate [endoplasmic reticulum] + 14 ADP [endoplasmic reticulum] + KLMA_50363_misf [endoplasmic reticulum] | several | - | - | -
KLMA 50363 cycle accumulation sec acc kar2p complex | 140 H2O[endoplasmic reticulum] + 140 ATP [endoplasmic reticulum] + KLMA_50363_misf2 [endoplasmic reticulum] => 140 H+[endoplasmic reticulum] + 140 phosphate [endoplasmic reticulum] + 140 ADP [endoplasmic reticulum] + KLMA_50363_misfolding_acc [endoplasmic reticulum] | several | - | - | -
KLMA_50363_COPII_TransM_ERGL1B_sec_Sec12p_Sar1p_Sec23p_Sec24p_Bet1p_Bos1p_complex Pre budding complex forming for soluble proteins | H2O[endoplasmic reticulum] + GTP [endoplasmic reticulum] + KLMA_50363 [endoplasmic reticulum] => H+[endoplasmic reticulum] + GDP [endoplasmic reticulum] + phosphate [endoplasmic reticulum] + KLMA_50363_COP_coated [endoplasmic reticulum] | several | - | - | -
KLMA_50363_COPII_common_ERGLA_Sec12p_Sar1p_Sec23p_Sec24p_Erv29p COPII formation | KLMA_50363_COP_coated [endoplasmic reticulum] => KLMA 50363 COP coated [cytoplasm] | several | - | - | -
KLMA_50363_COPII_common_ERGLA_Ypt1p_Uso1p_bug1p_Bet3p_Bet5p_Trs20p_Trs23p_Trs31p_Trs33p COPII fusion | H2O [cytoplasm] + GTP [cytoplasm] + KLMA 50363 COP coated [cytoplasm] => H+ [cytoplasm] + phosphate [cytoplasm] + GDP [cytoplasm] + KLMA_50363[Golgi] [Golgi] | several | - | - | -
KLMA 50364 ERAD misfold sec Kar2p complex | 14 H2O[endoplasmic reticulum] + 14 ATP [endoplasmic reticulum] + KLMA_50364 [endoplasmic reticulum] => 14 H+[endoplasmic reticulum] + 14 phosphate [endoplasmic reticulum] + 14 ADP [endoplasmic reticulum] + KLMA_50364_misf [endoplasmic reticulum] | several | - | - | -
KLMA 50364 cycle accumulation sec acc kar2p complex | 140 H2O[endoplasmic reticulum] + 140 ATP [endoplasmic reticulum] + KLMA_50364_misf2 [endoplasmic reticulum] => 140 H+[endoplasmic reticulum] + 140 phosphate [endoplasmic reticulum] + 140 ADP [endoplasmic reticulum] + KLMA_50364_misfolding_acc [endoplasmic reticulum] | several | - | - | -
KLMA_50364_COPII_TransM_ERGL1B_sec_Sec12p_Sar1p_Sec23p_Sec24p_Bet1p_Bos1p_complex Pre budding complex forming for soluble proteins | H2O[endoplasmic reticulum] + GTP [endoplasmic reticulum] + KLMA_50364 [endoplasmic reticulum] => H+[endoplasmic reticulum] + GDP [endoplasmic reticulum] + phosphate [endoplasmic reticulum] + KLMA_50364_COP_coated [endoplasmic reticulum] | several | - | - | -
KLMA_50364_COPII_common_ERGLA_Sec12p_Sar1p_Sec23p_Sec24p_Erv29p COPII formation | KLMA_50364_COP_coated [endoplasmic reticulum] => KLMA 50364 COP coated [cytoplasm] | several | - | - | -
KLMA_50364_COPII_common_ERGLA_Ypt1p_Uso1p_bug1p_Bet3p_Bet5p_Trs20p_Trs23p_Trs31p_Trs33p COPII fusion | H2O [cytoplasm] + GTP [cytoplasm] + KLMA 50364 COP coated [cytoplasm] => H+ [cytoplasm] + phosphate [cytoplasm] + GDP [cytoplasm] + KLMA_50364[Golgi] [Golgi] | several | - | - | -
KLMA_50368_OG_M1_ERNG_FLI_NG_Cwh41p_complex ER Glycan trimming I | 11 H2O[endoplasmic reticulum] + KLMA_50368_OG_M1_G3M9 [endoplasmic reticulum] => 11 D-glucose[endoplasmic reticulum] + KLMA_50368_OG_M1_G2M9 [endoplasmic reticulum] | several | - | - | -
KLMA_50368_OG_M1_ERNG_FLII_NG_Rot2p_complex ER Glycan trimming II | 11 H2O[endoplasmic reticulum] + KLMA_50368_OG_M1_G2M9 [endoplasmic reticulum] => 11 D-glucose[endoplasmic reticulum] + KLMA_50368_OG_M1_G1M9 [endoplasmic reticulum] | several | - | - | -
KLMA_50368_OG_M1_ERNG_FLIII_NG_Rot2p_complex ER Glycan trimming III | 11 H2O[endoplasmic reticulum] + KLMA_50368_OG_M1_G1M9 [endoplasmic reticulum] => 11 D-glucose[endoplasmic reticulum] + KLMA_50368_OG_M1_M9 [endoplasmic reticulum] | several | - | - | -
KLMA_50368_OG_M1_ERNG_FLIV_NG_Mns1p_complex ER demanosylation I | 11 H2O[endoplasmic reticulum] + KLMA_50368_OG_M1_M9 [endoplasmic reticulum] => 11 D-mannose [endoplasmic reticulum] + KLMA_50368_OG_M1_M8 [endoplasmic reticulum] | several | - | - | -
KLMA_50368_OG_M1_M8_COPII_TransM_ERGL1B_sec_Sec12p_Sar1p_Sec23p_Sec24p_Bet1p_Bos1p_complex Pre budding complex forming for soluble proteins | H2O[endoplasmic reticulum] + GTP [endoplasmic reticulum] + KLMA_50368_OG_M1_M8 [endoplasmic reticulum] => H+[endoplasmic reticulum] + GDP [endoplasmic reticulum] + phosphate [endoplasmic reticulum] + KLMA_50368_OG_M1_M8_COP_coated [endoplasmic reticulum] | several | - | - | -
KLMA_50368_OG_M1_M8_COPII_common_ERGLA_Sec12p_Sar1p_Sec23p_Sec24p_Erv29p COPII formation | KLMA_50368_OG_M1_M8_COP_coated [endoplasmic reticulum] => KLMA 50368 OG M1 M8 COP coated [cytoplasm] | several | - | - | -
KLMA_50368_OG_M1_M8_COPII_common_ERGLA_Ypt1p_Uso1p_bug1p_Bet3p_Bet5p_Trs20p_Trs23p_Trs31p_Trs33p COPII fusion | H2O [cytoplasm] + GTP [cytoplasm] + KLMA 50368 OG M1 M8 COP coated [cytoplasm] => H+ [cytoplasm] + phosphate [cytoplasm] + GDP [cytoplasm] + KLMA 50368 OG M1 M8[Golgi] [Golgi] | several | - | - | -
KLMA 50368 OG M1 M9 ERAD misfold sec Kar2p complex | 46 H2O[endoplasmic reticulum] + 46 ATP [endoplasmic reticulum] + KLMA_50368_OG_M1_M9 [endoplasmic reticulum] => 46 H+[endoplasmic reticulum] + 46 phosphate [endoplasmic reticulum] + 46 ADP [endoplasmic reticulum] + KLMA_50368_OG_M1_M9_misf [endoplasmic reticulum] | several | - | - | -
KLMA_30107_GPI_the luminal part of the protein is attached to a GPI anchor via a phosphoethanolaminethe luminal part of the protein is attached to a GPI anchor via a phosphoethanolamine_GPIR_complex | 6-O-2-O-((2-aminoethyl)phosphoryl)-alpha-D-mannosyl-(1-2)-{alpha-D-mannosyl-2-O-((2-aminoethyl)phosphoryl)-(1-2)-alpha-D-mannosyl-(1-6)-2-O-((2-aminoethyl)phosphoryl)-alpha-D-mannosyl-(1-4)-alpha-D-glucosaminyl}-O-acyl-1-phosphatidyl-1D-myo-inositol [endoplasmic reticulum] + KLMA_30107 [endoplasmic reticulum] => H2O[endoplasmic reticulum] + KLMA_30107_GPI_G1 [endoplasmic reticulum] | several | - | - | -
KLMA_30107_GPI_removes the acyl chain from the inositol_Bst1p | KLMA_30107_GPI_G1 [endoplasmic reticulum] => palmitate [endoplasmic reticulum membrane] + KLMA_30107_GPI_G2 [endoplasmic reticulum] | several | - | - | -
KLMA_50368_OG_M1_M9_ER demanosylation_s_ERAD3A_sec_Mns1p_complex | 11 H2O[endoplasmic reticulum] + KLMA_50368_OG_M1_M9_misf_G1 [endoplasmic reticulum] => 11 D-mannose [endoplasmic reticulum] + KLMA_50368_OG_M1_M9_misf_G2 [endoplasmic reticulum] | several | - | - | -
KLMA_50368_OG_M1_M9_ERNG_FL_NG_Htm1p_Pdi1P complex ER demanosylation | 11 H2O[endoplasmic reticulum] + KLMA_50368_OG_M1_M9_misf_G2 [endoplasmic reticulum] => 11 D-mannose [endoplasmic reticulum] + KLMA_50368_OG_M1_M9_misf_G3 [endoplasmic reticulum] | several | - | - | -
KLMA 50368 OG M1 M9 cycle accumulation sec acc kar2p complex | 460 H2O[endoplasmic reticulum] + 460 ATP [endoplasmic reticulum] + KLMA_50368_OG_M1_M9_misf2 [endoplasmic reticulum] => 460 H+[endoplasmic reticulum] + 460 phosphate [endoplasmic reticulum] + 460 ADP [endoplasmic reticulum] + KLMA_50368_OG_M1_M9_misfolding_acc [endoplasmic reticulum] | several | - | - | -
KLMA_50381_ERNG_FLI_NG_Cwh41p_complex ER Glycan trimming I | 3 H2O[endoplasmic reticulum] + KLMA_50381_G3M9 [endoplasmic reticulum] => 3 D-glucose[endoplasmic reticulum] + KLMA_50381_G2M9 [endoplasmic reticulum] | several | - | - | -
KLMA_50381_ERNG_FLII_NG_Rot2p_complex ER Glycan trimming II | 3 H2O[endoplasmic reticulum] + KLMA_50381_G2M9 [endoplasmic reticulum] => 3 D-glucose[endoplasmic reticulum] + KLMA_50381_G1M9 [endoplasmic reticulum] | several | - | - | -
KLMA_50381_ERNG_FLIII_NG_Rot2p_complex ER Glycan trimming III | 3 H2O[endoplasmic reticulum] + KLMA_50381_G1M9 [endoplasmic reticulum] => 3 D-glucose[endoplasmic reticulum] + KLMA_50381_M9 [endoplasmic reticulum] | several | - | - | -
KLMA_50381_ERNG_FLIV_NG_Mns1p_complex ER demanosylation I | 3 H2O[endoplasmic reticulum] + KLMA_50381_M9 [endoplasmic reticulum] => 3 D-mannose [endoplasmic reticulum] + KLMA_50381_M8 [endoplasmic reticulum] | several | - | - | -
KLMA_50381_M8_COPII_TransM_ERGL1B_sec_Sec12p_Sar1p_Sec23p_Sec24p_Bet1p_Bos1p_complex Pre budding complex forming for soluble proteins | H2O[endoplasmic reticulum] + GTP [endoplasmic reticulum] + KLMA_50381_M8 [endoplasmic reticulum] => H+[endoplasmic reticulum] + GDP [endoplasmic reticulum] + phosphate [endoplasmic reticulum] + KLMA_50381_M8_COP_coated [endoplasmic reticulum] | several | - | - | -
KLMA_50381_M8_COPII_common_ERGLA_Sec12p_Sar1p_Sec23p_Sec24p_Erv29p COPII formation | KLMA_50381_M8_COP_coated [endoplasmic reticulum] => KLMA 50381 M8 COP coated [cytoplasm] | several | - | - | -
KLMA_50381_M8_COPII_common_ERGLA_Ypt1p_Uso1p_bug1p_Bet3p_Bet5p_Trs20p_Trs23p_Trs31p_Trs33p COPII fusion | H2O [cytoplasm] + GTP [cytoplasm] + KLMA 50381 M8 COP coated [cytoplasm] => H+ [cytoplasm] + phosphate [cytoplasm] + GDP [cytoplasm] + KLMA 50381 M8[Golgi] [Golgi] | several | - | - | -
KLMA 50381 M9 ERAD misfold sec Kar2p complex | 16 H2O[endoplasmic reticulum] + 16 ATP [endoplasmic reticulum] + KLMA_50381_M9 [endoplasmic reticulum] => 16 H+[endoplasmic reticulum] + 16 phosphate [endoplasmic reticulum] + 16 ADP [endoplasmic reticulum] + KLMA_50381_M9_misf [endoplasmic reticulum] | several | - | - | -
KLMA_50381_M9_ER demanosylation_s_ERAD3A_sec_Mns1p_complex | 3 H2O[endoplasmic reticulum] + KLMA_50381_M9_misf_G1 [endoplasmic reticulum] => 3 D-mannose [endoplasmic reticulum] + KLMA_50381_M9_misf_G2 [endoplasmic reticulum] | several | - | - | -
KLMA_50381_M9_ERNG_FL_NG_Htm1p_Pdi1P complex ER demanosylation | 3 H2O[endoplasmic reticulum] + KLMA_50381_M9_misf_G2 [endoplasmic reticulum] => 3 D-mannose [endoplasmic reticulum] + KLMA_50381_M9_misf_G3 [endoplasmic reticulum] | several | - | - | -
KLMA 50381 M9 cycle accumulation sec acc kar2p complex | 160 H2O[endoplasmic reticulum] + 160 ATP [endoplasmic reticulum] + KLMA_50381_M9_misf2 [endoplasmic reticulum] => 160 H+[endoplasmic reticulum] + 160 phosphate [endoplasmic reticulum] + 160 ADP [endoplasmic reticulum] + KLMA_50381_M9_misfolding_acc [endoplasmic reticulum] | several | - | - | -
KLMA 50390 OG M1 ERAD misfold sec Kar2p complex | 11 H2O[endoplasmic reticulum] + 11 ATP [endoplasmic reticulum] + KLMA_50390_OG_M1 [endoplasmic reticulum] => 11 H+[endoplasmic reticulum] + 11 phosphate [endoplasmic reticulum] + 11 ADP [endoplasmic reticulum] + KLMA_50390_OG_M1_misf [endoplasmic reticulum] | several | - | - | -
KLMA 50390 OG M1 cycle accumulation sec acc kar2p complex | 110 H2O[endoplasmic reticulum] + 110 ATP [endoplasmic reticulum] + KLMA_50390_OG_M1_misf2 [endoplasmic reticulum] => 110 H+[endoplasmic reticulum] + 110 phosphate [endoplasmic reticulum] + 110 ADP [endoplasmic reticulum] + KLMA_50390_OG_M1_misfolding_acc [endoplasmic reticulum] | several | - | - | -
KLMA_50390_OG_M1_COPII_TransM_ERGL1B_sec_Sec12p_Sar1p_Sec23p_Sec24p_Bet1p_Bos1p_complex Pre budding complex forming for soluble proteins | H2O[endoplasmic reticulum] + GTP [endoplasmic reticulum] + KLMA_50390_OG_M1 [endoplasmic reticulum] => H+[endoplasmic reticulum] + GDP [endoplasmic reticulum] + phosphate [endoplasmic reticulum] + KLMA_50390_OG_M1_COP_coated [endoplasmic reticulum] | several | - | - | -
KLMA_50390_OG_M1_COPII_common_ERGLA_Sec12p_Sar1p_Sec23p_Sec24p_Erv29p COPII formation | KLMA_50390_OG_M1_COP_coated [endoplasmic reticulum] => KLMA 50390 OG M1 COP coated [cytoplasm] | several | - | - | -
KLMA_50390_OG_M1_COPII_common_ERGLA_Ypt1p_Uso1p_bug1p_Bet3p_Bet5p_Trs20p_Trs23p_Trs31p_Trs33p COPII fusion | H2O [cytoplasm] + GTP [cytoplasm] + KLMA 50390 OG M1 COP coated [cytoplasm] => H+ [cytoplasm] + phosphate [cytoplasm] + GDP [cytoplasm] + KLMA 50390 OG M1[Golgi] [Golgi] | several | - | - | -
KLMA 50396 ERAD misfold sec Kar2p complex | 9 H2O[endoplasmic reticulum] + 9 ATP [endoplasmic reticulum] + KLMA_50396 [endoplasmic reticulum] => 9 H+[endoplasmic reticulum] + 9 phosphate [endoplasmic reticulum] + 9 ADP [endoplasmic reticulum] + KLMA_50396_misf [endoplasmic reticulum] | several | - | - | -
KLMA 50396 cycle accumulation sec acc kar2p complex | 90 H2O[endoplasmic reticulum] + 90 ATP [endoplasmic reticulum] + KLMA_50396_misf2 [endoplasmic reticulum] => 90 H+[endoplasmic reticulum] + 90 phosphate [endoplasmic reticulum] + 90 ADP [endoplasmic reticulum] + KLMA_50396_misfolding_acc [endoplasmic reticulum] | several | - | - | -
KLMA_50396_COPII_TransM_ERGL1B_sec_Sec12p_Sar1p_Sec23p_Sec24p_Bet1p_Bos1p_complex Pre budding complex forming for soluble proteins | H2O[endoplasmic reticulum] + GTP [endoplasmic reticulum] + KLMA_50396 [endoplasmic reticulum] => H+[endoplasmic reticulum] + GDP [endoplasmic reticulum] + phosphate [endoplasmic reticulum] + KLMA_50396_COP_coated [endoplasmic reticulum] | several | - | - | -
KLMA_50396_COPII_common_ERGLA_Sec12p_Sar1p_Sec23p_Sec24p_Erv29p COPII formation | KLMA_50396_COP_coated [endoplasmic reticulum] => KLMA 50396 COP coated [cytoplasm] | several | - | - | -
KLMA_50396_COPII_common_ERGLA_Ypt1p_Uso1p_bug1p_Bet3p_Bet5p_Trs20p_Trs23p_Trs31p_Trs33p COPII fusion | H2O [cytoplasm] + GTP [cytoplasm] + KLMA 50396 COP coated [cytoplasm] => H+ [cytoplasm] + phosphate [cytoplasm] + GDP [cytoplasm] + KLMA_50396[Golgi] [Golgi] | several | - | - | -
KLMA_50412_ERNG_FLI_NG_Cwh41p_complex ER Glycan trimming I | 2 H2O[endoplasmic reticulum] + KLMA_50412_G3M9 [endoplasmic reticulum] => 2 D-glucose[endoplasmic reticulum] + KLMA_50412_G2M9 [endoplasmic reticulum] | several | - | - | -
KLMA_50412_ERNG_FLII_NG_Rot2p_complex ER Glycan trimming II | 2 H2O[endoplasmic reticulum] + KLMA_50412_G2M9 [endoplasmic reticulum] => 2 D-glucose[endoplasmic reticulum] + KLMA_50412_G1M9 [endoplasmic reticulum] | several | - | - | -
KLMA_50412_ERNG_FLIII_NG_Rot2p_complex ER Glycan trimming III | 2 H2O[endoplasmic reticulum] + KLMA_50412_G1M9 [endoplasmic reticulum] => 2 D-glucose[endoplasmic reticulum] + KLMA_50412_M9 [endoplasmic reticulum] | several | - | - | -
KLMA_50412_ERNG_FLIV_NG_Mns1p_complex ER demanosylation I | 2 H2O[endoplasmic reticulum] + KLMA_50412_M9 [endoplasmic reticulum] => 2 D-mannose [endoplasmic reticulum] + KLMA_50412_M8 [endoplasmic reticulum] | several | - | - | -
KLMA_50412_M8_s_COPII_normal_ERGL1A_sec_Sec12p_Sar1p_Sec23p_Sec24p_Erv29p_Bet1p_Bos1p_complex Pre budding complex forming for soluble proteins | H2O[endoplasmic reticulum] + GTP [endoplasmic reticulum] + KLMA_50412_M8 [endoplasmic reticulum] => H+[endoplasmic reticulum] + GDP [endoplasmic reticulum] + phosphate [endoplasmic reticulum] + KLMA_50412_M8_COP_coated [endoplasmic reticulum] | several | - | - | -
KLMA_50412_M8_COPII_common_ERGLA_Sec12p_Sar1p_Sec23p_Sec24p_Erv29p COPII formation | KLMA_50412_M8_COP_coated [endoplasmic reticulum] => KLMA 50412 M8 COP coated [cytoplasm] | several | - | - | -

Subsystem: Transport